Chloroalkane and chloroalkene degradation - Citrobacter sp. XT1-2-2
KEGG pathway cix00625
Organism: Citrobacter sp. XT1-2-2 (Prokaryotes > Bacteria > Enterobacteria > Citrobacter)
The steps and any description are KEGG's general ones. This genome's genes are matched to them by orthology.
Only part of this genome's gene assignments is listed here.
Class: Metabolism > Xenobiotics biodegradation and metabolism

## Reactions
trans-3-Chloro-2-propene-1-ol => trans-3-Chloroallyl aldehyde. trans-3-Chloro-2-propene-1-ol + NAD+ <=> trans-3-Chloroallyl aldehyde + NADH + H+ (R05233, EC 1.1.1.1). Catalysed by alcohol dehydrogenase: fucO (M4I31_23085); S-(hydroxymethyl)glutathione dehydrogenase / alcohol dehydrogenase: M4I31_11245; acetaldehyde dehydrogenase / alcohol dehydrogenase: adhE (M4I31_10555); alcohol dehydrogenase: yiaY (M4I31_00760), fucO (M4I31_23085).
cis-3-Chloro-2-propene-1-ol => cis-3-Chloroallyl aldehyde. cis-3-Chloro-2-propene-1-ol + NAD+ <=> cis-3-Chloroallyl aldehyde + NADH + H+ (R05234, EC 1.1.1.1). Catalysed by alcohol dehydrogenase: fucO; S-(hydroxymethyl)glutathione dehydrogenase / alcohol dehydrogenase: M4I31_11245; acetaldehyde dehydrogenase / alcohol dehydrogenase: adhE; alcohol dehydrogenase: yiaY, fucO.
